KBase model GCF_001275345.1: Porphyrin and chlorophyll metabolism
Organism: Kocuria palustris
22 reactions and 11 genes.
The model file names no subsystems; reactions are grouped by the subsystem or pathway that their identifiers have in BiGG, VMH, KEGG or MetaCyc, so a group may be only a fragment of its pathway.

reaction | equation | compartment | EC | gene rule | PMID
Uroporphyrinogen I carboxy-lyase | 4 H+ + UroporphyrinogenI ⇌ 4 CO2 + CoproporphyrinogenI | cytosol | 4.1.1.37 | KPaMU14_RS03520 | -
5-aminolevulinate hydro-lyase (adding 5-aminolevulinate and cyclizing; porphobilinogen-forming) | 2 5-Aminolevulinate → 2 H2O + H+ + Porphobilinogen | cytosol | 4.2.1.24 | KPaMU14_RS03550 | -
porphobilinogen:(4-[2-carboxyethyl]-3-[carboxymethyl]pyrrol-2-yl)methyltransferase (hydrolysing) | H2O + 4 Porphobilinogen → 4 NH3 + Hydroxymethylbilane | cytosol | 2.5.1.61, 4.3.1.8 | KPaMU14_RS03540 | -
Hydroxymethylbilane hydro-lyase(cyclizing) | Hydroxymethylbilane → H2O + UroporphyrinogenIII | cytosol | 4.2.1.75 | - | -
Uroporphyrinogen-III carboxy-lyase | 4 H+ + UroporphyrinogenIII ⇌ 4 CO2 + CoproporphyrinogenIII | cytosol | 4.1.1.37 | KPaMU14_RS03520 | -
Coproporphyrinogen:oxygen oxidoreductase(decarboxylating) | O2 + 2 H+ + CoproporphyrinogenIII ⇌ 2 H2O + 2 CO2 + ProtoporphyrinogenIX | cytosol | 1.3.3.3 | KPaMU14_RS05790 | -
Protoporphyrinogen-IX:oxygen oxidoreductase | 3 O2 + 2 ProtoporphyrinogenIX ⇌ 6 H2O + 2 Protoporphyrin | cytosol | 1.3.3.4 | KPaMU14_RS03525 | -
protoheme ferro-lyase (protoporphyrin-forming) | Protoporphyrin + Fe2+ ⇌ Heme + 2 H+ | cytosol | 4.99.1.1 | KPaMU14_RS03535 | -
protoheme IX farnesyltransferase | H2O + Heme + Farnesyldiphosphate ⇌ PPi + H+ + hemeO | cytosol | 2.5.1.- | KPaMU14_RS06150 | -
S-Adenosyl-L-methionine:uroporphyrin-III C-methyltransferase | 2 S-Adenosyl-L-methionine + UroporphyrinogenIII → 2 S-Adenosyl-homocysteine + H+ + Precorrin 2 | cytosol | 2.1.1.107 | - | -
S-Adenosyl-L-methionine:uroporphyrin-III C-methyltransferase | NAD + Precorrin 2 → NADH + 2 H+ + Sirohydrochlorin | cytosol | 1.3.1.76 | - | -
S-Adenosyl-L-methionine:uroporphyrin-III C-methyltransferase | Sirohydrochlorin + Fe2+ → 2 H+ + Siroheme | cytosol | 4.99.1.4 | - | -
(S)-4-Amino-5-oxopentanoate 4,5-aminomutase | 5-Aminolevulinate ⇌ L-Glutamate1-semialdehyde | cytosol | 5.4.3.8 | KPaMU14_RS03555 | -
L-glutamate-semialdehyde: NADP+ oxidoreductase(L-glutamyl-tRNA(Glu)-forming) | NADPH + H+ + L-Glutamyl-tRNA-Glu ⇌ NADP + L-Glutamate1-semialdehyde + tRNA-Glu | cytosol | 1.2.1.70 | KPaMU14_RS03515 | -
L-Glutamate:tRNA(Glu) ligase (AMP-forming) | ATP + L-Glutamate + tRNA-Glu → PPi + AMP + H+ + L-Glutamyl-tRNA-Glu | cytosol | 6.1.1.17, 6.1.1.24 | KPaMU14_RS04395 | -
Fe(II):oxygen oxidoreductase | O2 + 4 H+ + 4 Fe2+ ⇌ 2 H2O + 4 fe3 | cytosol | 1.16.3.1 | KPaMU14_RS00315 | -
Nicotinate-nucleotide:dimethylbenzimidazole phospho-D-ribosyltransferase | Nicotinate ribonucleotide + Dimethylbenzimidazole → H+ + Niacin + alpha-Ribazole 5'-phosphate | cytosol | 2.4.2.21 | - | -
alpha-ribazole 5-phosphate phosphatase | H2O + alpha-Ribazole 5'-phosphate → Phosphate + alpha-Ribazole | cytosol | 3.1.3.73 | - | -
Adenosylcobalamin 5'-phosphate synthase | alpha-Ribazole + Adenosylcobinamide-GDP → H+ + GMP + Calomide | cytosol | 2.7.8.26 | - | -
ATP:cobinamide Cobeta-adenosyltransferase | ATP + H+ + Cobinamide → Triphosphate + Adenosyl cobinamide | cytosol | 2.5.1.17 | - | -
Adenosyl cobinamide kinase | ATP + Adenosyl cobinamide → ADP + H+ + Adenosyl cobinamide phosphate | cytosol | 2.7.1.156 | - | -
Adenosyl cobinamide phosphate guanyltransferase | GTP + Adenosyl cobinamide phosphate → PPi + H+ + Adenosylcobinamide-GDP | cytosol | 2.7.7.62 | - | -